Chloroalkane and chloroalkene degradation in Xanthomonas oryzae pv. oryzae (strain MAFF 311018)
Subsystem of Path2Models BMID000000141313, a genome-scale metabolic model of Xanthomonas oryzae pv. oryzae (strain MAFF 311018). It holds 12 reactions and 10 genes.
The model assigns no subsystems; reactions are grouped by the KEGG pathway of their KEGG reaction, so a group may be only a fragment of its pathway. Arrows are two-way because the pipeline did not curate directions.

1. trans-1,3-Dichloropropene chlorohydrolase (MNXR16045_i), EC 3.8.1.5
   H2O + (E)-1,3-dichloropropene <-> H(+) + Cl(-) + 3-chloroprop-2-en-1-ol  (intracellular)
   Genes: XOO_3982
   KEGG R05367

2. trans-3-Chloro-2-propene-1-ol:NAD+ oxidoreductase (MNXR15972_i), EC 1.1.1.1
   H(+) + NADH(2-) + trans-3-Chloroallyl aldehyde <-> 3-chloroprop-2-en-1-ol + NAD(+)  (intracellular)
   Genes: XOO_1325 or XOO_1423 or XOO_3647 or XOO_4231
   KEGG R05233

3. R05351 (MNXR16035_i), EC 1.1.1.-
   H(+) + NADH(2-) + acetyl-CoA(4-) <-> CoA + oxirane + NAD(+)  (intracellular)
   Genes: XOO_4094
   KEGG R05351

4. cis-3-chloro-2-propene-1-ol:NAD+ oxidoreductase (MNXR15973_i), EC 1.1.1.1
   H(+) + NADH(2-) + cis-3-Chloroallyl aldehyde <-> cis-3-chloroprop-2-en-1-ol + NAD(+)  (intracellular)
   Genes: XOO_1325 or XOO_1423 or XOO_3647 or XOO_4231
   KEGG R05234

5. cis-1,3-Dichloropropene chlorohydrolase (MNXR16046_i), EC 3.8.1.5
   H2O + (Z)-1,3-dichloropropene <-> H(+) + Cl(-) + cis-3-chloroprop-2-en-1-ol  (intracellular)
   Genes: XOO_3982
   KEGG R05368

6. 1,2-Dichloroethane halidohydrolase (MNXR9958_i), EC 3.8.1.5
   H2O + 1,2-dichloroethane <-> H(+) + 2-chloroethanol + Cl(-)  (intracellular)
   Genes: XOO_3982 or MetaCyc_GIX9_4041_MONOMER
   KEGG R05284

7. toluene dioxygenase (MNXR61047_i), EC 1.14.12.11
   4 H(+) + 3 Cl(-) + glyoxylate + NAD(+) <-> H(+) + NADH(2-) + trichloroethene + H2O + dioxygen  (intracellular)
   Genes: XOO_1283
   KEGG R09151

8. toluene dioxygenase (MNXR61048_i), EC 1.14.12.11
   5 H(+) + 2 formate + 3 Cl(-) + NAD(+) <-> H(+) + NADH(2-) + trichloroethene + 2 H2O + dioxygen  (intracellular)
   Genes: XOO_1283
   KEGG R09152

9. Chloroacetaldehyde:NAD+ oxidoreductase (MNXR16009_i), EC 1.2.1.-, 1.2.1.3
   2 H(+) + NADH(2-) + chloroacetate <-> chloroacetaldehyde + H2O + NAD(+)  (intracellular)
   Genes: XOO_2105 or XOO_3521
   KEGG R05286

10. Chloroacetic acid halidohydrolase (MNXR9912_i), EC 3.8.1.10, 3.8.1.2, 3.8.1.3, 3.8.1.9
   H(+) + glycolate + Cl(-) <-> chloroacetate + H2O  (intracellular)
   KEGG R05287

11. R05237 (MNXR15975_i), EC 1.2.1.3
   H2O + trans-3-Chloroallyl aldehyde <-> 2 H(+) + 3-chloroacrylate  (intracellular)
   Genes: XOO_2105 or XOO_3521
   KEGG R05237

12. R05238 (MNXR59811_i), EC 1.2.1.3
   H2O + cis-3-Chloroallyl aldehyde <-> 2 H(+) + cis-3-Chloroacrylic acid  (intracellular)
   Genes: XOO_2105 or XOO_3521
   KEGG R05238